Citrate cycle (TCA cycle) in Nitrospira moscoviensis
Subsystem of KBase model GCF_001273775.1, a genome-scale metabolic model of Nitrospira moscoviensis. It holds 9 reactions and 10 genes.
The model file names no subsystems; reactions are grouped by the subsystem or pathway that their identifiers have in BiGG, VMH, KEGG or MetaCyc, so a group may be only a fragment of its pathway.

1. (S)-malate:NAD+ oxidoreductase (rxn00248_c0), EC 1.1.1.299, 1.1.1.37
   NAD + L-Malate <=> NADH + Oxaloacetate + H+  (cytosol)
   Genes: NITMOv2_RS18690

2. acetyl-CoA:oxaloacetate C-acetyltransferase (thioester-hydrolysing) (rxn00256_c0), EC 2.3.3.1, 2.3.3.16, 2.3.3.3
   H2O + Acetyl-CoA + Oxaloacetate => CoA + H+ + Citrate  (cytosol)
   Genes: NITMOv2_RS09645

3. citrate hydro-lyase (cis-aconitate-forming) (rxn00974_c0), EC 4.2.1.3, 4.2.1.4
   Citrate <=> H2O + cis-Aconitate  (cytosol)
   Genes: NITMOv2_RS03200

4. isocitrate hydro-lyase (cis-aconitate-forming) (rxn01388_c0), EC 4.2.1.3
   Isocitrate <=> H2O + cis-Aconitate  (cytosol)
   Genes: NITMOv2_RS03200

5. Succinate:CoA ligase (ADP-forming) (rxn00285_c0), EC 6.2.1.5
   ATP + CoA + Succinate <=> ADP + Phosphate + Succinyl-CoA  (cytosol)
   Genes: NITMOv2_RS03225 and NITMOv2_RS10505 and NITMOv2_RS03220

6. Isocitrate:NAD+ oxidoreductase (decarboxylating) (rxn00505_c0), EC 1.1.1.286, 1.1.1.41
   NAD + Isocitrate => NADH + CO2 + 2-Oxoglutarate  (cytosol)
   Genes: NITMOv2_RS15075 and NITMOv2_RS13670

7. (S)-malate hydro-lyase (fumarate-forming) (rxn00799_c0), EC 4.2.1.2
   L-Malate <=> H2O + Fumarate  (cytosol)
   Genes: NITMOv2_RS09635

8. Isocitrate:NADP+ oxidoreductase (decarboxylating) (rxn01387_c0), EC 1.1.1.42
   NADP + Isocitrate <=> NADPH + H+ + Oxalosuccinate  (cytosol)
   Genes: NITMOv2_RS03205

9. oxalosuccinate carboxy-lyase (2-oxoglutarate-forming) (rxn00199_c0), EC 1.1.1.42, 4.1.1.-
   H+ + Oxalosuccinate => CO2 + 2-Oxoglutarate  (cytosol)
   Genes: NITMOv2_RS03205